A KEGG organism pathway
Organism: Dokdonia sp. MED134 (Prokaryotes > Bacteria > Bacteroidota > Dokdonia)
Projected from a reference pathway through KEGG orthologs, so not all of it need apply to this organism.

## Reaction sequence 1
1) Pyruvate + Thiamin diphosphate => 2-(alpha-Hydroxyethyl)thiamine diphosphate. Pyruvate + Thiamin diphosphate <=> 2-(alpha-Hydroxyethyl)thiamine diphosphate + CO2 (R00014, EC 1.2.4.1). Catalysed by pyruvate dehydrogenase E1 component subunit alpha: pdhA (MED134_12066); pyruvate dehydrogenase E1 component subunit beta: pdhB (MED134_00135).
2) 2-(alpha-Hydroxyethyl)thiamine diphosphate + Enzyme N6-(lipoyl)lysine <=> [Dihydrolipoyllysine-residue acetyltransferase] S-acetyldihydrolipoyllysine + Thiamin diphosphate (R03270, EC 1.2.4.1). Catalysed by pyruvate dehydrogenase E1 component subunit alpha: pdhA; pyruvate dehydrogenase E1 component subunit beta: pdhB.
3) [Dihydrolipoyllysine-residue acetyltransferase] S-acetyldihydrolipoyllysine => Acetyl-CoA + Enzyme N6-(dihydrolipoyl)lysine. Acetyl-CoA + Enzyme N6-(dihydrolipoyl)lysine <=> CoA + [Dihydrolipoyllysine-residue acetyltransferase] S-acetyldihydrolipoyllysine (R02569, EC 2.3.1.12). Catalysed by pyruvate dehydrogenase E2 component (dihydrolipoyllysine-residue acetyltransferase): pdhC (MED134_12071).
- Alternative to steps 1-3: Pyruvate => Acetyl-CoA. Pyruvate + CoA + NAD+ <=> Acetyl-CoA + CO2 + NADH + H+ (R00209, EC 1.2.1.104). Catalysed by pyruvate dehydrogenase E1 component subunit alpha: pdhA; pyruvate dehydrogenase E1 component subunit beta: pdhB; dihydrolipoyl dehydrogenase: lpdA (MED134_02820), lpd (MED134_14296); pyruvate dehydrogenase E2 component (dihydrolipoyllysine-residue acetyltransferase): pdhC.
4) Enzyme N6-(dihydrolipoyl)lysine <=> Enzyme N6-(lipoyl)lysine. Enzyme N6-(dihydrolipoyl)lysine + NAD+ <=> Enzyme N6-(lipoyl)lysine + NADH + H+ (R07618, EC 1.8.1.4). Catalysed by dihydrolipoyl dehydrogenase: lpdA, lpd.

## Reaction sequence 2
1) Octanoyl-[acp] => [Lipoyl-carrier protein E2]-N6-octanoyl-L-lysine. Octanoyl-[acp] + Lipoyl-carrier protein E2 <=> [Lipoyl-carrier protein E2]-N6-octanoyl-L-lysine + Acyl-carrier protein (R12427, EC 2.3.1.181). Catalysed by lipoyl(octanoyl) transferase: lipB (MED134_11851).
2) [Lipoyl-carrier protein E2]-N6-octanoyl-L-lysine => Enzyme N6-(dihydrolipoyl)lysine. [Lipoyl-carrier protein E2]-N6-octanoyl-L-lysine + [Fe-S] cluster scaffold protein carrying a [4Fe-4S]2+ cluster + 2 S-Adenosyl-L-methionine + 2 Reduced [2Fe-2S] ferredoxin + 8 H+ <=> Enzyme N6-(dihydrolipoyl)lysine + [Fe-S] cluster scaffold protein + 2 Hydrogen sulfide + 4 Fe2+ + 2 L-Methionine + 2 5'-Deoxyadenosine + 2 Oxidized [2Fe-2S] ferredoxin (R12423, EC 2.8.1.8). Catalysed by lipoyl synthase: lipA (MED134_01410).
3) From the substrate of step 1: Octanoyl-[acp] => [Glycine cleavage system H]-N6-octanoyl-L-lysine. Octanoyl-[acp] + Glycine cleavage system H <=> [Glycine cleavage system H]-N6-octanoyl-L-lysine + Acyl-carrier protein (R12428, EC 2.3.1.181). Catalysed by lipoyl(octanoyl) transferase: lipB.
4) [Glycine cleavage system H]-N6-octanoyl-L-lysine => Dihydrolipoylprotein. [Glycine cleavage system H]-N6-octanoyl-L-lysine + [Fe-S] cluster scaffold protein carrying a [4Fe-4S]2+ cluster + 2 S-Adenosyl-L-methionine + 2 Reduced [2Fe-2S] ferredoxin + 8 H+ <=> Dihydrolipoylprotein + [Fe-S] cluster scaffold protein + 2 Hydrogen sulfide + 4 Fe2+ + 2 L-Methionine + 2 5'-Deoxyadenosine + 2 Oxidized [2Fe-2S] ferredoxin (R12424, EC 2.8.1.8). Catalysed by lipoyl synthase: lipA.

## Reaction sequence 3
1) Glycine + Lipoylprotein <=> [Protein]-S8-aminomethyldihydrolipoyllysine + CO2 (R03425, EC 1.4.4.2). Catalysed by glycine cleavage system P protein (glycine dehydrogenase): gcvP (MED134_12136).
2) [Protein]-S8-aminomethyldihydrolipoyllysine + Tetrahydrofolate <=> Dihydrolipoylprotein + 5,10-Methylenetetrahydrofolate + Ammonia (R04125, EC 2.1.2.10). Catalysed by glycine cleavage system T protein (aminomethyltransferase): gcvT (MED134_07299).
3) Dihydrolipoylprotein <=> Lipoylprotein. Dihydrolipoylprotein + NAD+ <=> Lipoylprotein + NADH + H+ (R03815, EC 1.8.1.4). Catalysed by dihydrolipoyl dehydrogenase: lpdA, lpd.
4) From the substrate of step 2: Glycine + Tetrahydrofolate => Ammonia + 5,10-Methylenetetrahydrofolate. Glycine + Tetrahydrofolate + NAD+ <=> 5,10-Methylenetetrahydrofolate + Ammonia + CO2 + NADH + H+ (R01221, EC 1.4.1.27). Catalysed by glycine cleavage system P protein (glycine dehydrogenase): gcvP; dihydrolipoyl dehydrogenase: lpdA, lpd; glycine cleavage system T protein (aminomethyltransferase): gcvT; glycine cleavage system H protein: gcvH (MED134_11461).

## Further reactions
- 2-Oxoglutarate + Thiamin diphosphate => 3-Carboxy-1-hydroxypropyl-ThPP. 2-Oxoglutarate + Thiamin diphosphate <=> 3-Carboxy-1-hydroxypropyl-ThPP + CO2 (R00621, EC 1.2.4.2). Catalysed by 2-oxoglutarate dehydrogenase E1 component: sucA (MED134_07711).
- 3-Carboxy-1-hydroxypropyl-ThPP + Enzyme N6-(lipoyl)lysine <=> [Dihydrolipoyllysine-residue succinyltransferase] S-succinyldihydrolipoyllysine + Thiamin diphosphate (R03316, EC 1.2.4.2). Catalysed by 2-oxoglutarate dehydrogenase E1 component: sucA.
- Links Thiamin diphosphate + 3-Methyl-2-oxobutanoic acid and 2-Methyl-1-hydroxypropyl-ThPP. 3-Methyl-2-oxobutanoic acid + Thiamin diphosphate <=> 2-Methyl-1-hydroxypropyl-ThPP + CO2 (R07599, EC 1.2.4.4). Catalysed by 2-oxoisovalerate dehydrogenase E1 component: MED134_04684, MED134_11751.
- Links 2-Methyl-1-hydroxypropyl-ThPP + Enzyme N6-(lipoyl)lysine and Thiamin diphosphate + [Dihydrolipoyllysine-residue (2-methylpropanoyl)transferase] S-(2-methylpropanoyl)dihydrolipoyllysine. 2-Methyl-1-hydroxypropyl-ThPP + Enzyme N6-(lipoyl)lysine <=> [Dihydrolipoyllysine-residue (2-methylpropanoyl)transferase] S-(2-methylpropanoyl)dihydrolipoyllysine + Thiamin diphosphate (R07600, EC 1.2.4.4). Catalysed by 2-oxoisovalerate dehydrogenase E1 component: MED134_04684, MED134_11751.
- Links Thiamin diphosphate + 4-Methyl-2-oxopentanoate and 3-Methyl-1-hydroxybutyl-ThPP. 4-Methyl-2-oxopentanoate + Thiamin diphosphate <=> 3-Methyl-1-hydroxybutyl-ThPP + CO2 (R07601, EC 1.2.4.4). Catalysed by 2-oxoisovalerate dehydrogenase E1 component: MED134_04684, MED134_11751.
- Links 3-Methyl-1-hydroxybutyl-ThPP + Enzyme N6-(lipoyl)lysine and Thiamin diphosphate + [Dihydrolipoyllysine-residue (2-methylpropanoyl)transferase] S-(3-methylbutanoyl)dihydrolipoyllysine. 3-Methyl-1-hydroxybutyl-ThPP + Enzyme N6-(lipoyl)lysine <=> [Dihydrolipoyllysine-residue (2-methylpropanoyl)transferase] S-(3-methylbutanoyl)dihydrolipoyllysine + Thiamin diphosphate (R07602, EC 1.2.4.4). Catalysed by 2-oxoisovalerate dehydrogenase E1 component: MED134_04684, MED134_11751.
- Links Thiamin diphosphate + (S)-3-Methyl-2-oxopentanoic acid and 2-Methyl-1-hydroxybutyl-ThPP. (S)-3-Methyl-2-oxopentanoic acid + Thiamin diphosphate <=> 2-Methyl-1-hydroxybutyl-ThPP + CO2 (R07603, EC 1.2.4.4). Catalysed by 2-oxoisovalerate dehydrogenase E1 component: MED134_04684, MED134_11751.
- Links 2-Methyl-1-hydroxybutyl-ThPP + Enzyme N6-(lipoyl)lysine and Thiamin diphosphate + [Dihydrolipoyllysine-residue (2-methylpropanoyl)transferase] S-(2-methylbutanoyl)dihydrolipoyllysine. 2-Methyl-1-hydroxybutyl-ThPP + Enzyme N6-(lipoyl)lysine <=> [Dihydrolipoyllysine-residue (2-methylpropanoyl)transferase] S-(2-methylbutanoyl)dihydrolipoyllysine + Thiamin diphosphate (R07604, EC 1.2.4.4). Catalysed by 2-oxoisovalerate dehydrogenase E1 component: MED134_04684, MED134_11751.
- [Dihydrolipoyllysine-residue succinyltransferase] S-glutaryldihydrolipoyllysine => Enzyme N6-(dihydrolipoyl)lysine + Glutaryl-CoA. Glutaryl-CoA + Enzyme N6-(dihydrolipoyl)lysine <=> CoA + [Dihydrolipoyllysine-residue succinyltransferase] S-glutaryldihydrolipoyllysine (R02571, EC 2.3.1.61). Catalysed by 2-oxoglutarate dehydrogenase E2 component (dihydrolipoamide succinyltransferase): MED134_02210, sucB (MED134_07706), MED134_11741.
- [Dihydrolipoyllysine-residue succinyltransferase] S-succinyldihydrolipoyllysine => Succinyl-CoA + Enzyme N6-(dihydrolipoyl)lysine. Succinyl-CoA + Enzyme N6-(dihydrolipoyl)lysine <=> CoA + [Dihydrolipoyllysine-residue succinyltransferase] S-succinyldihydrolipoyllysine (R02570, EC 2.3.1.61). Catalysed by 2-oxoglutarate dehydrogenase E2 component (dihydrolipoamide succinyltransferase): MED134_02210, sucB, MED134_11741.

This pathway is Lipoic acid metabolism - Dokdonia sp. MED134.
KEGG pathway dok00785
Class: Metabolism > Metabolism of cofactors and vitamins

## Modules complete in this genome
- Glycine cleavage system (M00621)
- Pyruvate oxidation, pyruvate => acetyl-CoA (M00307)
- Lipoic acid biosynthesis, plants and bacteria, octanoyl-ACP => dihydrolipoyl-E2/H (M00881)
